One subsystem of F_prausnitzii_A2165 (cumbof/muODE), a genome-scale metabolic model of an organism or community that the file does not name: 10 reactions and 2 genes.

1. 10-Formyltetrahydrofolate:L-glutamate ligase (ADP-forming), EC 6.3.2.12
   ATP + L-Glutamate + 10-Formyltetrahydrofolate → Phosphate + H+ + ADP + 10-Formyl-THF-L-glutamate  (cytosol)
   Genes: CP022479_1_2120
   MetaNetX MNXR107108

2. 2-amino-4-hydroxy-6-hydroxymethyl-7,8-dihydropteridine:4-aminobenzoate 2-amino-4-hydroxydihydropteridine-6-methenyltransferase, EC 2.5.1.15
   ABEE + 6-hydroxymethyl dihydropterin → H2O + Dihydropteroate  (cytosol)
   MetaNetX MNXR107926

3. 7,8-dihydropteroate:L-glutamate ligase (ADP-forming), EC 6.3.2.12
   ATP + L-Glutamate + Dihydropteroate → Phosphate + H+ + ADP + Dihydrofolate  (cytosol)
   Genes: CP022479_1_2120
   MetaNetX MNXR97403

4. 5,6,7,8-Tetrahydrofolate:NAD+ oxidoreductase, EC 1.5.1.3
   NAD + Tetrahydrofolate ⇌ H+ + NADH + Dihydrofolate  (cytosol)
   Genes: CP022479_1_1607
   KEGG R00936; MetaNetX MNXR97402

5. 5,6,7,8-Tetrahydrofolate:NADP+ oxidoreductase, EC 1.5.1.3
   NADP + Tetrahydrofolate ⇌ H+ + NADPH + Dihydrofolate  (cytosol)
   Genes: CP022479_1_1607
   KEGG R00939; MetaNetX MNXR97401

6. Dihydrofolate:NAD+ oxidoreductase, EC 1.5.1.3
   NAD + Dihydrofolate ⇌ H+ + NADH + Folate  (cytosol)
   Genes: CP022479_1_1607
   KEGG R02235; MetaNetX MNXR97399

7. Dihydrofolate:NADP+ oxidoreductase, EC 1.5.1.3
   H+ + NADPH + Folate → NADP + Dihydrofolate  (cytosol)
   Genes: CP022479_1_1607
   KEGG R02236; MetaNetX MNXR97400

8. 5,6,7,8-tetrahydrofolate:NADP+ oxidoreductase, EC 1.5.1.3
   2 H+ + 2 NADPH + Folate → 2 NADP + Tetrahydrofolate  (cytosol)
   Genes: CP022479_1_1607
   KEGG R00940; MetaNetX MNXR104810

9. 5,6,7,8-Tetrahydrofolate:NAD+ oxidoreductase, EC 1.5.1.3
   2 H+ + 2 NADH + Folate → 2 NAD + Tetrahydrofolate  (cytosol)
   Genes: CP022479_1_1607
   KEGG R00937; MetaNetX MNXR104809

10. 2-amino-4-hydroxy-6-hydroxymethyl-7,8-dihydropteridine-diphosphate:4-aminobenzoate 2-amino-4-hydroxydihydropteridine-6-methenyltransferase, EC 2.5.1.15
   ABEE + 2-Amino-4-hydroxy-6-hydroxymethyl-7-8-dihydropteridinediphosphate → PPi + H+ + Dihydropteroate  (cytosol)
   MetaNetX MNXR97439

Subsystem: tetrahydrofolate biosynthesis